Nitrogen cycle - Ascochyta rabiei
KEGG pathway arab01310
Organism: Ascochyta rabiei (Eukaryotes > Fungi > Ascomycetes > Dothideomycetes)
Genes are placed on KEGG's reference pathway by orthology. The organism may not use every step.
Class: Pathway map

This map is essentially the same as map00910 Nitrogen metabolism, but an emphasis here is how chemical compounds are transformed as a biogeochemical cycle and how different microorganisms are involved in specific transformation processes represented by KEGG module M numbers. They include: nitrogen fixation of converting atmospheric nitrogen to ammonia by diazotrophs, such as Rhizobium and Klebsiella, nitrification or oxidation of ammonia to nitrite and nitrate by denitrifying bacteria, such as Nitrosospira, denitrification or reduction of nitrate ultimately to molecular nitrogen by denitrifying bacteria, such as Pseudomonas, dissimilatory nitrate reduction from nitrate to ammonia by many bacteria including Enterobacteria, and annamox or anaerobic ammonium oxidation for conversion of nitrite and ammonium ion directly to molecular nitrogen by certain Planctomycetota. In the nitrogen cycle, eukaryotes are involved only in the energy-consuming assimilatory nitrate reduction. More details of organism groups responsible for each transformation step can be viewed from Taxonomy mapping.

Assimilatory nitrate reduction, nitrate => ammonia (module M00531, complete in this genome)
1. Nitrate => Nitrite. Nitrite + NAD+ + H2O <=> Nitrate + NADH + H+ (R00794, EC 1.7.1.1, 1.7.1.2). Catalysed by nitrate reductase (NAD(P)H): EKO05_0000744, EKO05_0006947. Alternatively: Nitrite + NADP+ + H2O <=> Nitrate + NADPH + H+ (R00796, EC 1.7.1.2, 1.7.1.3). Catalysed by nitrate reductase (NAD(P)H): EKO05_0000744, EKO05_0006947.
2. Nitrite => Ammonia. Ammonia + 3 NAD+ + 2 H2O <=> Nitrite + 3 NADH + 3 H+ (R00787, EC 1.7.1.4). Catalysed by nitrite reductase (NAD(P)H): EKO05_0000745. Alternatively: Ammonia + 3 NADP+ + 2 H2O <=> Nitrite + 3 NADPH + 3 H+ (R00789, EC 1.7.1.4). Catalysed by nitrite reductase (NAD(P)H): EKO05_0000745.

Modules complete in this genome
Assimilatory nitrate reduction, nitrate => ammonia (M00531)
